bin58.mdl (vicru93/Community-scale-metabolic-modelling-in-AD), a genome-scale metabolic model of an organism or community that the file does not name: subsystems with one or two reactions
The model file names no subsystems; reactions are grouped by the subsystem or pathway that their identifiers have in BiGG, VMH, KEGG or MetaCyc, so a group may be only a fragment of its pathway.

Biosynthesis of siderophore group nonribosomal peptides
1. Isochorismate pyruvate-hydrolase, EC 3.3.2.1
   H2O + Isochorismate -> Pyruvate + 2,3-Dihydroxy-2,3-dihydrobenzoate  (cytosol)
   Genes: bin58.fa_assembly.RAST.CDS.1041_mRNA and bin58.fa_assembly.RAST.CDS.1041

Benzoate degradation
1. (S)-3-Hydroxybutanoyl-CoA:NADP+ oxidoreductase, EC 1.1.1.157
   NADPH + H+ + Acetoacetyl-CoA -> NADP + (S)-3-Hydroxybutyryl-CoA  (cytosol)
   Genes: bin58.fa_assembly.RAST.CDS.670 and bin58.fa_assembly.RAST.CDS.670_mRNA and bin58.fa_assembly.RAST.CDS.1250 and bin58.fa_assembly.RAST.CDS.2199_mRNA and bin58.fa_assembly.RAST.CDS.1684 and bin58.fa_assembly.RAST.CDS.2199
2. Succinyl-CoA:3-oxoadipate CoA-transferase, EC 2.8.3.6
   5 H+ + Succinyl-CoA + 3-Oxoadipate <-> Succinate + 3-Oxoadipyl-CoA  (cytosol)
   Genes: bin58.fa_assembly.RAST.CDS.1338 and bin58.fa_assembly.RAST.CDS.1688_mRNA and bin58.fa_assembly.RAST.CDS.1687 and bin58.fa_assembly.RAST.CDS.1338_mRNA and bin58.fa_assembly.RAST.CDS.758 and bin58.fa_assembly.RAST.CDS.1688

Amino Acid Metabolism
1. aminopeptidase, EC 3.4.13.18
   H2O + gly-asp-L <-> Glycine + L-Aspartate  (cytosol)
   Genes: (bin58.fa_assembly.RAST.CDS.1605_mRNA and bin58.fa_assembly.RAST.CDS.1605) or (bin58.fa_assembly.RAST.CDS.516_mRNA and bin58.fa_assembly.RAST.CDS.516)
2. methionyl aminopeptidase
   H2O + gly-glu-L <-> L-Glutamate + Glycine  (cytosol)
   Genes: (bin58.fa_assembly.RAST.CDS.1605_mRNA and bin58.fa_assembly.RAST.CDS.1605) or (bin58.fa_assembly.RAST.CDS.516_mRNA and bin58.fa_assembly.RAST.CDS.516)

(aminomethyl)phosphonate degradation
1. diphosphate phosphohydrolase, EC 3.6.1.1
   H2O + PPi -> 2 Phosphate + H+  (cytosol)
   Genes: bin58.fa_assembly.RAST.CDS.2077_mRNA and bin58.fa_assembly.RAST.CDS.2077

Cysteine Metabolism
1. O3-acetyl-L-serine:thiosulfate 2-amino-2-carboxyethyltransferase (reducing, L-cysteine-forming), EC 2.5.1.49, 2.5.1.47
   H2S2O3 + O-Acetyl-L-serine + trdrd -> Acetate + H+ + Sulfite + L-Cysteine + trdox  (cytosol)
   Genes: bin58.fa_assembly.RAST.CDS.2140_mRNA and bin58.fa_assembly.RAST.CDS.543 and bin58.fa_assembly.RAST.CDS.2140 and bin58.fa_assembly.RAST.CDS.543_mRNA
2. Adenosine 3',5'-bisphosphate 3'-phosphohydrolase, EC 3.1.3.7
   H2O + Adenosine 3-5-bisphosphate -> Phosphate + AMP  (cytosol)

Selenoamino acid metabolism
1. ATP:L-selenomethione S-adenosyltransferase, EC 2.5.1.6
   H2O + ATP + Selenomethionine -> Phosphate + PPi + H+ + Se-Adenosylselenomethionine  (cytosol)
   Genes: bin58.fa_assembly.RAST.CDS.1074 and bin58.fa_assembly.RAST.CDS.1074_mRNA

poly(ribitol phosphate) wall teichoic acid biosynthesis I (B. subtilis)
1. UDP-N-acetyl-D-mannosamine:N-acetyl-beta-D-glucosaminyldiphosphoundecaprenol beta-1,4-N-acetylmannosaminyltransferase, EC 2.4.1.187
   UDP-N-acetyl-D-mannosamine + Undecaprenyl diphospho N-acetyl-glucosamine <-> UDP + N-Acetyl-beta-D-mannosaminyl-1,4-N-acetyl-D- glucosaminyldiphosphoundecaprenol  (cytosol)
   Genes: bin58.fa_assembly.RAST.CDS.1173_mRNA and bin58.fa_assembly.RAST.CDS.1173

L-lysine biosynthesis I
1. L-Aspartate-4-semialdehyde hydro-lyase (adding pyruvate and cyclizing), EC 4.2.1.52
   Pyruvate + L-Aspartate4-semialdehyde -> 2 H2O + H+ + Dihydrodipicolinate  (cytosol)
   Genes: bin58.fa_assembly.RAST.CDS.941 and bin58.fa_assembly.RAST.CDS.941_mRNA

Teichoic acid biosynthesis
1. trans-hexaprenyltranstransferase, EC 2.5.1.30, 2.5.1.-
   Isopentenyldiphosphate + all-trans-Hexaprenyl diphosphate -> PPi + H+ + all-trans-Heptaprenyl diphosphate  (cytosol)
   Genes: bin58.fa_assembly.RAST.CDS.2329_mRNA and bin58.fa_assembly.RAST.CDS.158_mRNA and bin58.fa_assembly.RAST.CDS.2329 and bin58.fa_assembly.RAST.CDS.158

Peptidoglycan Metabolism
1. Undecaprenyl-diphospho-N-acetylmuramoyl-(N-acetylglucosamine)-, EC 6.3.1.2
   ATP + NH3 + Undecaprenyl-diphospho-N-acetylmuramoyl-(N-acetylglucosamine)-L-alanyl-D-glutamyl-L-lysyl-D-alanyl-D-alanine -> ADP + Phosphate + H+ + Undecaprenyl-diphospho-N-acetylmuramoyl-(N-acetylglucosamine)-L-alanyl-D-glutaminyl-L-lysyl-D-alanyl-D-alanine  (cytosol)
   Genes: bin58.fa_assembly.RAST.CDS.759 and bin58.fa_assembly.RAST.CDS.397_mRNA and bin58.fa_assembly.RAST.CDS.397 and bin58.fa_assembly.RAST.CDS.1272_mRNA and bin58.fa_assembly.RAST.CDS.759_mRNA and bin58.fa_assembly.RAST.CDS.1272

Purine and Pyrimidine Biosynthesis
1. guanylate kinase (GMP:dATP)
   H+ + dATP + GMP <-> GDP + dADP  (cytosol)
   Genes: bin58.fa_assembly.RAST.CDS.1077_mRNA and bin58.fa_assembly.RAST.CDS.1077

Lipoic acid metabolism
1. ATP:lipoate adenylyltransferase, EC 2.7.7.63
   ATP + Lipoate -> PPi + Lipoyl-AMP  (cytosol)
   Genes: bin58.fa_assembly.RAST.CDS.227 and bin58.fa_assembly.RAST.CDS.227_mRNA
2. ATP:lipoate adenylyltransferase, EC 2.7.7.63
   ATP + (R)-Lipoic acid -> PPi + Lipoyl-AMP  (cytosol)
   Genes: bin58.fa_assembly.RAST.CDS.227 and bin58.fa_assembly.RAST.CDS.227_mRNA

Murein Biosynthesis
1. murein D,D-carboxypeptidase (murein5p4p) (periplasm), EC 3.4.16.4
   H2O + two linked disacharide pentapeptide and tetrapeptide murein units (uncrosslinked, middle of chain) <-> D-Alanine + two linked disacharide tetrapeptide murein units (uncrosslinked, middle of chain)  (cytosol)
   Genes: bin58.fa_assembly.RAST.CDS.468_mRNA and bin58.fa_assembly.RAST.CDS.585_mRNA and bin58.fa_assembly.RAST.CDS.585 and bin58.fa_assembly.RAST.CDS.22_mRNA and bin58.fa_assembly.RAST.CDS.468 and bin58.fa_assembly.RAST.CDS.22 and bin58.fa_assembly.RAST.CDS.796 and bin58.fa_assembly.RAST.CDS.796_mRNA
2. murein D,D-carboxypeptidase (murein5px4p) (periplasm), EC 3.4.16.4
   H2O + two disacharide linked murein units, pentapeptide crosslinked tetrapeptide (A2pm->D-ala) (middle of chain) <-> D-Alanine + two disacharide linked murein units, tetrapeptide corsslinked tetrapeptide (A2pm->D-ala) (middle of chain)  (cytosol)
   Genes: bin58.fa_assembly.RAST.CDS.468_mRNA and bin58.fa_assembly.RAST.CDS.585_mRNA and bin58.fa_assembly.RAST.CDS.585 and bin58.fa_assembly.RAST.CDS.22_mRNA and bin58.fa_assembly.RAST.CDS.468 and bin58.fa_assembly.RAST.CDS.22 and bin58.fa_assembly.RAST.CDS.796 and bin58.fa_assembly.RAST.CDS.796_mRNA

Biotin metabolism
1. Biotin:CoA ligase (AMP-forming), EC 6.3.4.10, 6.3.4.9, 6.3.4.15, 6.2.1.11, 6.3.4.11
   ATP + BIOT -> PPi + Biotinyl-5-AMP  (cytosol)
   Genes: bin58.fa_assembly.RAST.CDS.1162
2. Biotinyl-5'-AMP:apo-[carboxylase] ligase (AMP-forming), EC 6.3.4.10, 6.3.4.11, 6.3.4.9, 6.3.4.15
   Biotinyl-5-AMP + Apo-[carboxylase] <-> AMP + H+ + Holo-[carboxylase]  (cytosol)
   Genes: bin58.fa_assembly.RAST.CDS.1162

superoxide radicals degradation
1. Superoxide:superoxide oxidoreductase, EC 1.15.1.1
   O2 + H2O2 -> 2 H+ + 2 O2-  (cytosol)
   Genes: bin58.fa_assembly.RAST.CDS.2213 and bin58.fa_assembly.RAST.CDS.2213_mRNA

Oxidoreduction of electron transfer metabolites
1. NADH dehydrogenase (ubiquinone-8 & 3.5 protons), EC 1.6.5.3
   NADH [cytosol] + 4.5 H+ [cytosol] + Ubiquinone-8 [cytosol] -> NAD [cytosol] + 3.5 H+ [extracellular space] + Ubiquinol-8 [cytosol]
   Genes: bin58.fa_assembly.RAST.CDS.1309_mRNA and bin58.fa_assembly.RAST.CDS.1319 and bin58.fa_assembly.RAST.CDS.1311 and bin58.fa_assembly.RAST.CDS.1313 and bin58.fa_assembly.RAST.CDS.1317 and bin58.fa_assembly.RAST.CDS.1318_mRNA and bin58.fa_assembly.RAST.CDS.1310_mRNA and bin58.fa_assembly.RAST.CDS.1316_mRNA and bin58.fa_assembly.RAST.CDS.1315 and bin58.fa_assembly.RAST.CDS.1943_mRNA and bin58.fa_assembly.RAST.CDS.1309 and bin58.fa_assembly.RAST.CDS.1312 and bin58.fa_assembly.RAST.CDS.1311_mRNA and bin58.fa_assembly.RAST.CDS.1943 and bin58.fa_assembly.RAST.CDS.1317_mRNA and bin58.fa_assembly.RAST.CDS.1316 and bin58.fa_assembly.RAST.CDS.1310 and bin58.fa_assembly.RAST.CDS.1314_mRNA and bin58.fa_assembly.RAST.CDS.1318 and bin58.fa_assembly.RAST.CDS.1315_mRNA and bin58.fa_assembly.RAST.CDS.1314 and bin58.fa_assembly.RAST.CDS.1312_mRNA and bin58.fa_assembly.RAST.CDS.1313_mRNA and bin58.fa_assembly.RAST.CDS.264 and bin58.fa_assembly.RAST.CDS.264_mRNA and bin58.fa_assembly.RAST.CDS.1319_mRNA

rubber biosynthesis
1. Farnesyl diphosphate:Isopentenyl diphosphate farnesyl cistransferase, EC 2.5.1.-
   Isopentenyldiphosphate + Farnesyldiphosphate -> PPi + H+ + trans,trans,cis-Geranylgeranyl diphosphate  (cytosol)
   Genes: bin58.fa_assembly.RAST.CDS.44_mRNA and bin58.fa_assembly.RAST.CDS.44

Lipids
1. acyl-CoA dehydrogenase (hexadecanoyl-CoA)
   NADH + H+ + (2E)-Hexadecenoyl-CoA -> NAD + Palmitoyl-CoA  (cytosol)
   Genes: bin58.fa_assembly.RAST.CDS.536 and bin58.fa_assembly.RAST.CDS.536_mRNA and bin58.fa_assembly.RAST.CDS.1105 and bin58.fa_assembly.RAST.CDS.609_mRNA and bin58.fa_assembly.RAST.CDS.1105_mRNA and bin58.fa_assembly.RAST.CDS.609

Fatty acid activation
1. fatty-acid--CoA ligase (hexadecenoate), peroxisomal
   ATP + CoA + hexadecenoate -> PPi + AMP + Hexadecenoyl-CoA  (cytosol)
   Genes: bin58.fa_assembly.RAST.CDS.1643 and bin58.fa_assembly.RAST.CDS.2105 and bin58.fa_assembly.RAST.CDS.2290 and bin58.fa_assembly.RAST.CDS.1836 and bin58.fa_assembly.RAST.CDS.1232 and bin58.fa_assembly.RAST.CDS.1806_mRNA and bin58.fa_assembly.RAST.CDS.2175 and bin58.fa_assembly.RAST.CDS.2287_mRNA and bin58.fa_assembly.RAST.CDS.2307_mRNA and bin58.fa_assembly.RAST.CDS.2290_mRNA and bin58.fa_assembly.RAST.CDS.2283 and bin58.fa_assembly.RAST.CDS.2096_mRNA and bin58.fa_assembly.RAST.CDS.2307 and bin58.fa_assembly.RAST.CDS.1232_mRNA and bin58.fa_assembly.RAST.CDS.1806 and bin58.fa_assembly.RAST.CDS.2193_mRNA and bin58.fa_assembly.RAST.CDS.1481_mRNA and bin58.fa_assembly.RAST.CDS.766_mRNA and bin58.fa_assembly.RAST.CDS.2287 and bin58.fa_assembly.RAST.CDS.2221_mRNA and bin58.fa_assembly.RAST.CDS.402_mRNA and bin58.fa_assembly.RAST.CDS.2175_mRNA and bin58.fa_assembly.RAST.CDS.2096 and bin58.fa_assembly.RAST.CDS.2105_mRNA and bin58.fa_assembly.RAST.CDS.402 and bin58.fa_assembly.RAST.CDS.1481 and bin58.fa_assembly.RAST.CDS.766 and bin58.fa_assembly.RAST.CDS.1643_mRNA and bin58.fa_assembly.RAST.CDS.2221 and bin58.fa_assembly.RAST.CDS.2283_mRNA and bin58.fa_assembly.RAST.CDS.2193
2. fatty-acid--CoA ligase (octadecenoate)
   ATP + CoA + octadecenoate -> PPi + AMP + Octadecenoyl-CoA  (cytosol)
   Genes: bin58.fa_assembly.RAST.CDS.1643 and bin58.fa_assembly.RAST.CDS.2105 and bin58.fa_assembly.RAST.CDS.2290 and bin58.fa_assembly.RAST.CDS.1836 and bin58.fa_assembly.RAST.CDS.1232 and bin58.fa_assembly.RAST.CDS.1806_mRNA and bin58.fa_assembly.RAST.CDS.2175 and bin58.fa_assembly.RAST.CDS.2287_mRNA and bin58.fa_assembly.RAST.CDS.2307_mRNA and bin58.fa_assembly.RAST.CDS.2290_mRNA and bin58.fa_assembly.RAST.CDS.2283 and bin58.fa_assembly.RAST.CDS.2096_mRNA and bin58.fa_assembly.RAST.CDS.2307 and bin58.fa_assembly.RAST.CDS.1232_mRNA and bin58.fa_assembly.RAST.CDS.1806 and bin58.fa_assembly.RAST.CDS.2193_mRNA and bin58.fa_assembly.RAST.CDS.1481_mRNA and bin58.fa_assembly.RAST.CDS.766_mRNA and bin58.fa_assembly.RAST.CDS.2287 and bin58.fa_assembly.RAST.CDS.2221_mRNA and bin58.fa_assembly.RAST.CDS.402_mRNA and bin58.fa_assembly.RAST.CDS.2175_mRNA and bin58.fa_assembly.RAST.CDS.2096 and bin58.fa_assembly.RAST.CDS.2105_mRNA and bin58.fa_assembly.RAST.CDS.402 and bin58.fa_assembly.RAST.CDS.1481 and bin58.fa_assembly.RAST.CDS.766 and bin58.fa_assembly.RAST.CDS.1643_mRNA and bin58.fa_assembly.RAST.CDS.2221 and bin58.fa_assembly.RAST.CDS.2283_mRNA and bin58.fa_assembly.RAST.CDS.2193

Glutathione metabolism
1. L-cysteinylglycine dipeptidase, EC 3.4.11.2, 3.4.13.-, 3.4.11.23, 3.4.11.1, 3.4.13.18
   H2O + Cys-Gly <-> Glycine + L-Cysteine  (cytosol)
   Genes: bin58.fa_assembly.RAST.CDS.516_mRNA and bin58.fa_assembly.RAST.CDS.516
2. glutathione gamma-glutamylaminopeptidase, EC 3.4.19.13, 2.3.2.2
   L-Glutamate + Cys-Gly -> H2O + GSH  (cytosol)

adenosylcobalamin biosynthesis II (aerobic)
1. S-adenosyl-L-methionine:uroporphyrinogen-III C-methyltransferase, EC 2.1.1.107
   S-Adenosyl-L-methionine + UroporphyrinogenIII <-> S-Adenosyl-homocysteine + H+ + Precorrin 1  (cytosol)
   Genes: bin58.fa_assembly.RAST.CDS.152
2. S-adenosyl-L-methionine:precorrin-1 C-methyltransferase, EC 2.1.1.107
   S-Adenosyl-L-methionine + Precorrin 1 <-> S-Adenosyl-homocysteine + Precorrin 2  (cytosol)
   Genes: bin58.fa_assembly.RAST.CDS.152

Thiamine metabolism
1. ATP:thiamine diphosphotransferase, EC 2.7.6.2
   ATP + Thiamin -> AMP + TPP + H+  (cytosol)
   Genes: bin58.fa_assembly.RAST.CDS.1795_mRNA and bin58.fa_assembly.RAST.CDS.1795
2. 1-Deoxy-D-xylulose-5-phosphate pyruvate-lyase (carboxylating), EC 2.2.1.7
   Pyruvate + H+ + Glyceraldehyde3-phosphate -> CO2 + 1-deoxy-D-xylulose5-phosphate  (cytosol)
   Genes: bin58.fa_assembly.RAST.CDS.493_mRNA and bin58.fa_assembly.RAST.CDS.493

Starch and sucrose metabolism
1. UDP-D-glucuronate carboxy-lyase (UDP-D-xylose-forming), EC 4.1.1.35
   H+ + UDPglucuronate -> CO2 + UDP-xylose  (cytosol)
   Genes: bin58.fa_assembly.RAST.CDS.831 and bin58.fa_assembly.RAST.CDS.831_mRNA

vancomycin resistance I
1. D-Ala-D-Ala dipeptidase, EC 3.4.17.14, 3.4.13.22
   H2O + Ala-Ala <-> 2 D-Alanine  (cytosol)
   Genes: bin58.fa_assembly.RAST.CDS.2273_mRNA and bin58.fa_assembly.RAST.CDS.2273

ophiobolin F biosynthesis
1. geranylgeranyl-diphosphate:isopentenyl-diphosphate transtransferase, EC 2.5.1.81
   Isopentenyldiphosphate + Geranylgeranyl diphosphate -> PPi + H+ + pendp  (cytosol)
   Genes: (bin58.fa_assembly.RAST.CDS.158_mRNA and bin58.fa_assembly.RAST.CDS.158) or (bin58.fa_assembly.RAST.CDS.2329_mRNA and bin58.fa_assembly.RAST.CDS.2329)

Sulfur metabolism
1. adenosine 3',5'-bisphosphate,sulfite:oxidized-thioredoxin oxidoreductase (3'-phosphoadenosine-5'-phosphosulfate -forming), EC 1.8.4.8
   3-phosphoadenylylsulfate + trdrd -> Adenosine 3-5-bisphosphate + H+ + Sulfite + trdox  (cytosol)
   Genes: bin58.fa_assembly.RAST.CDS.1979 and bin58.fa_assembly.RAST.CDS.2261 and bin58.fa_assembly.RAST.CDS.218
2. Sulfite:ferricytochrome-c oxidoreductase, EC 1.8.2.1
   H2O + Sulfite + 2 Cytochrome c3+ -> Sulfate + 3 H+ + 2 Cytochrome c2+  (cytosol)

enterobacterial common antigen biosynthesis
1. UDP-N-acetyl-D-glucosamine:undecaprenyl-phosphate N-acetyl-D-glucosamine phosphotransferase, EC 2.7.8.33
   UDP-N-acetylglucosamine + Undecaprenylphosphate <-> UMP + Undecaprenyl diphospho N-acetyl-glucosamine  (cytosol)
   Genes: bin58.fa_assembly.RAST.CDS.847_mRNA and bin58.fa_assembly.RAST.CDS.847

Carotenoid biosynthesis
1. 7,9,7',9'-tetracis-lycopene cis-trans-isomerase, EC 5.2.1.13, 5.2.1.-
   7,9,7',9'-Tetra-cis-lycopene <-> Lycopene  (cytosol)
   Genes: bin58.fa_assembly.RAST.CDS.2219_mRNA and bin58.fa_assembly.RAST.CDS.2219

Selenocompound metabolism
1. ATP:selenide, water phosphotransferase, EC 2.7.9.3
   H2O + ATP + Selenide -> Phosphate + AMP + 2 H+ + Selenophosphate  (cytosol)
   Genes: bin58.fa_assembly.RAST.CDS.1356

pyruvate fermentation to hexanol (engineered)
1. trans-2-hexenoyl-CoA  reductase (NAD+), EC 1.3.1.44
   NADH + H+ + (2E)-Hexenoyl-CoA -> NAD + Hexanoyl-CoA  (cytosol)
   Genes: bin58.fa_assembly.RAST.CDS.536 and bin58.fa_assembly.RAST.CDS.536_mRNA and bin58.fa_assembly.RAST.CDS.1105 and bin58.fa_assembly.RAST.CDS.609_mRNA and bin58.fa_assembly.RAST.CDS.1105_mRNA and bin58.fa_assembly.RAST.CDS.609

long-chain fatty acid activation
1. acyl-coenzyme A ligase, EC 6.2.1.3
   ATP + CoA + ocdca -> PPi + AMP + H+ + strcoa  (cytosol)
   Genes: bin58.fa_assembly.RAST.CDS.1643 and bin58.fa_assembly.RAST.CDS.2105 and bin58.fa_assembly.RAST.CDS.2290 and bin58.fa_assembly.RAST.CDS.1836 and bin58.fa_assembly.RAST.CDS.1232 and bin58.fa_assembly.RAST.CDS.1806_mRNA and bin58.fa_assembly.RAST.CDS.2175 and bin58.fa_assembly.RAST.CDS.2287_mRNA and bin58.fa_assembly.RAST.CDS.2307_mRNA and bin58.fa_assembly.RAST.CDS.2290_mRNA and bin58.fa_assembly.RAST.CDS.2283 and bin58.fa_assembly.RAST.CDS.2096_mRNA and bin58.fa_assembly.RAST.CDS.2307 and bin58.fa_assembly.RAST.CDS.1232_mRNA and bin58.fa_assembly.RAST.CDS.1806 and bin58.fa_assembly.RAST.CDS.2193_mRNA and bin58.fa_assembly.RAST.CDS.1481_mRNA and bin58.fa_assembly.RAST.CDS.766_mRNA and bin58.fa_assembly.RAST.CDS.2287 and bin58.fa_assembly.RAST.CDS.2221_mRNA and bin58.fa_assembly.RAST.CDS.402_mRNA and bin58.fa_assembly.RAST.CDS.2175_mRNA and bin58.fa_assembly.RAST.CDS.2096 and bin58.fa_assembly.RAST.CDS.2105_mRNA and bin58.fa_assembly.RAST.CDS.402 and bin58.fa_assembly.RAST.CDS.1481 and bin58.fa_assembly.RAST.CDS.766 and bin58.fa_assembly.RAST.CDS.1643_mRNA and bin58.fa_assembly.RAST.CDS.2221 and bin58.fa_assembly.RAST.CDS.2283_mRNA and bin58.fa_assembly.RAST.CDS.2193
2. acyl-coenzyme A ligase, EC 6.2.1.3
   ATP + CoA + Myristic acid -> PPi + AMP + H+ + Myristoyl-CoA  (cytosol)
   Genes: bin58.fa_assembly.RAST.CDS.1643 and bin58.fa_assembly.RAST.CDS.2105 and bin58.fa_assembly.RAST.CDS.2290 and bin58.fa_assembly.RAST.CDS.1836 and bin58.fa_assembly.RAST.CDS.1232 and bin58.fa_assembly.RAST.CDS.1806_mRNA and bin58.fa_assembly.RAST.CDS.2175 and bin58.fa_assembly.RAST.CDS.2287_mRNA and bin58.fa_assembly.RAST.CDS.2307_mRNA and bin58.fa_assembly.RAST.CDS.2290_mRNA and bin58.fa_assembly.RAST.CDS.2283 and bin58.fa_assembly.RAST.CDS.2096_mRNA and bin58.fa_assembly.RAST.CDS.2307 and bin58.fa_assembly.RAST.CDS.1232_mRNA and bin58.fa_assembly.RAST.CDS.1806 and bin58.fa_assembly.RAST.CDS.2193_mRNA and bin58.fa_assembly.RAST.CDS.1481_mRNA and bin58.fa_assembly.RAST.CDS.766_mRNA and bin58.fa_assembly.RAST.CDS.2287 and bin58.fa_assembly.RAST.CDS.2221_mRNA and bin58.fa_assembly.RAST.CDS.402_mRNA and bin58.fa_assembly.RAST.CDS.2175_mRNA and bin58.fa_assembly.RAST.CDS.2096 and bin58.fa_assembly.RAST.CDS.2105_mRNA and bin58.fa_assembly.RAST.CDS.402 and bin58.fa_assembly.RAST.CDS.1481 and bin58.fa_assembly.RAST.CDS.766 and bin58.fa_assembly.RAST.CDS.1643_mRNA and bin58.fa_assembly.RAST.CDS.2221 and bin58.fa_assembly.RAST.CDS.2283_mRNA and bin58.fa_assembly.RAST.CDS.2193

TCA cycle
1. Dihydrolipoamide:NAD+ oxidoreductase, EC 1.8.1.4
   NAD + Dihydrolipoamide <-> NADH + H+ + Lipoamide  (cytosol)
   Genes: bin58.fa_assembly.RAST.CDS.228_mRNA and bin58.fa_assembly.RAST.CDS.228

Pentose and glucuronate interconversions
1. L-Arabitol:NADP+ 1-oxidoreductase, EC 1.1.1.21
   NADP + L-Lyxitol <-> NADPH + H+ + L-Arabinose  (cytosol)
   Genes: bin58.fa_assembly.RAST.CDS.2091_mRNA and bin58.fa_assembly.RAST.CDS.2091

Nucleotide Metabolism
1. adenylate kinase (Inorganic triphosphate)
   AMP + Triphosphate <-> ADP + PPi  (cytosol)
   Genes: bin58.fa_assembly.RAST.CDS.1606_mRNA and bin58.fa_assembly.RAST.CDS.1606

Aminobenzoate degradation
1. 4-Nitrophenyl phosphate phosphohydrolase, EC 3.1.3.2, 3.1.3.41, 3.1.3.1
   H2O + 4-Nitrophenyl phosphate -> Phosphate + PNP  (cytosol)
   Genes: bin58.fa_assembly.RAST.CDS.2341 and bin58.fa_assembly.RAST.CDS.2341_mRNA

9-decynoate biosynthesis
1. acyl-[acyl-carrier-protein] synthetase  (n-C10:0), EC 6.2.1.20
   ATP + Decanoate + ACP -> PPi + AMP + H+ + Decanoyl-ACP  (cytosol)
   Genes: bin58.fa_assembly.RAST.CDS.118 and bin58.fa_assembly.RAST.CDS.118_mRNA

Cofactor and Prosthetic Group Metabolism
1. hydrogen peroxide reductase (thioredoxin), EC 1.11.1.-
   H2O2 + trdrd -> 2 H2O + trdox  (cytosol)
   Genes: bin58.fa_assembly.RAST.CDS.2092_mRNA and bin58.fa_assembly.RAST.CDS.2092

sedoheptulose bisphosphate bypass
1. ATP:Sedoheptulose 7-phosphate 1-phosphotransferase, EC 2.7.1.11
   ATP + Sedoheptulose7-phosphate -> ADP + H+ + Sedoheptulose 1,7-bisphosphate  (cytosol)
   Genes: bin58.fa_assembly.RAST.CDS.1301_mRNA and bin58.fa_assembly.RAST.CDS.666_mRNA and bin58.fa_assembly.RAST.CDS.666 and bin58.fa_assembly.RAST.CDS.1301

Nucleotide Salvage Pathway
1. Nucleoside triphosphate pyrophosphorylase (dttp), EC 3.6.1.-
   H2O + TTP -> PPi + 2 H+ + dTMP  (cytosol)
   Genes: bin58.fa_assembly.RAST.CDS.886_mRNA and bin58.fa_assembly.RAST.CDS.886
2. ATP aminohydrolase, EC 3.5.4.18
   H2O + ATP + H+ -> NH3 + ITP  (cytosol)

pyruvate fermentation to acetate and lactate I
1. pyruvate:NAD+ 2-oxidoreductase (CoA-acetylating), EC 1.8.1.4, 1.2.1.-, 2.3.1.12, 1.2.4.1
   NAD + CoA + Pyruvate <-> NADH + CO2 + Acetyl-CoA  (cytosol)
   Genes: bin58.fa_assembly.RAST.CDS.228_mRNA and bin58.fa_assembly.RAST.CDS.228

S-methyl-5'-thioadenosine degradation III
1. S-methyl-5'-thioadenosine amidohydrolase, EC 3.5.4.31
   H2O + H+ + 5-Methylthioadenosine <-> NH3 + 5'-Deoxy-5'-methylthioinosine  (cytosol)
   Genes: bin58.fa_assembly.RAST.CDS.111 or bin58.fa_assembly.RAST.CDS.111

superpathway of branched chain amino acid biosynthesis
1. (R)-2,3-Dihydroxy-3-methylbutanoate:NADP+ oxidoreductase (isomerizing), EC 1.1.1.86
   NADP + (2R)-2,3-dihydroxy-3-methylbutanoate <-> NADPH + H+ + (2S)-2-hydroxy-2-methyl-3-oxobutanoate  (cytosol)
   Genes: bin58.fa_assembly.RAST.CDS.1208 and bin58.fa_assembly.RAST.CDS.1208_mRNA

coenzyme B/coenzyme M regeneration III (coenzyme F420-dependent)
1. [c0], EC 1.8.98.4
   CoM-S-S-CoB + 2 Reduced-Factor-F420 + 2 Oxidizedferredoxin -> 4 H+ + CoM + HTP + 2 Oxidized-Factor-F420 + 2 Reducedferredoxin  (cytosol)
   Genes: bin58.fa_assembly.RAST.CDS.255 and bin58.fa_assembly.RAST.CDS.257 and bin58.fa_assembly.RAST.CDS.258_mRNA and bin58.fa_assembly.RAST.CDS.258 and bin58.fa_assembly.RAST.CDS.256

bis(tungstenpterin) cofactor biosynthesis
1. tungstate transport via ABC system (periplasm), EC 7.3.2.g
   H2O [cytosol] + ATP [cytosol] + tungstate [extracellular space] -> ADP [cytosol] + Phosphate [cytosol] + H+ [cytosol] + tungstate [cytosol]
   Genes: bin58.fa_assembly.RAST.CDS.782 and bin58.fa_assembly.RAST.CDS.782_mRNA and bin58.fa_assembly.RAST.CDS.783 and bin58.fa_assembly.RAST.CDS.783_mRNA

ATP biosynthesis
1. F(1)-ATPase, EC 3.6.3.14, 7.1.2.2
   ADP [cytosol] + Phosphate [cytosol] + 4 H+ [extracellular space] <-> H2O [cytosol] + ATP [cytosol] + 3 H+ [cytosol]
   Genes: bin58.fa_assembly.RAST.CDS.1151 and bin58.fa_assembly.RAST.CDS.1149 and bin58.fa_assembly.RAST.CDS.1146 and bin58.fa_assembly.RAST.CDS.1150 and bin58.fa_assembly.RAST.CDS.1148_mRNA and bin58.fa_assembly.RAST.CDS.1151_mRNA and bin58.fa_assembly.RAST.CDS.1149_mRNA and bin58.fa_assembly.RAST.CDS.1152_mRNA and bin58.fa_assembly.RAST.CDS.1152 and bin58.fa_assembly.RAST.CDS.1147 and bin58.fa_assembly.RAST.CDS.1145 and bin58.fa_assembly.RAST.CDS.1145_mRNA and bin58.fa_assembly.RAST.CDS.1147_mRNA and bin58.fa_assembly.RAST.CDS.1148 and bin58.fa_assembly.RAST.CDS.1146_mRNA and bin58.fa_assembly.RAST.CDS.1150_mRNA and bin58.fa_assembly.RAST.CDS.1144

Oxidative Phosphorylation
1. hydrogenase (ubiquinone-8: 2 protons) (periplasm), EC 1.18.99.1
   2 H+ [cytosol] + H2 [cytosol] + Ubiquinone-8 [cytosol] -> 2 H+ [extracellular space] + Ubiquinol-8 [cytosol]
   Genes: bin58.fa_assembly.RAST.CDS.1850 and bin58.fa_assembly.RAST.CDS.1850_mRNA
2. NADH dehydrogenase (demethylmenaquinone-8 & 2.8 protons), EC 1.6.5.3
   NAD [cytosol] + 2.8 H+ [extracellular space] + 2-Demethylmenaquinol 8 [cytosol] -> NADH [cytosol] + 3.8 H+ [cytosol] + 2-Demethylmenaquinone 8 [cytosol]

bis(guanylyl molybdenum cofactor) biosynthesis
1. [c0]
   H+ + Molybdopterin + Mo-molybdopterin <-> H2O + bis(molybdenum cofactor)  (cytosol)
   Genes: bin58.fa_assembly.RAST.CDS.1916_mRNA and bin58.fa_assembly.RAST.CDS.1916
2. [c0], EC 2.7.7.77
   2 GTP + bis(molybdenum cofactor) <-> 2 PPi + bis(guanylyl molybdopterin) cofactor  (cytosol)
   Genes: bin58.fa_assembly.RAST.CDS.1916_mRNA and bin58.fa_assembly.RAST.CDS.1916

prenylated FMNH2 biosynthesis
1. [c0], EC 2.5.1.129
   FMNH2 + DMAP <-> Phosphate + 3,3,4,5-tetramethyl-7-[(2S,3S,4R)-2,3,4-trihydroxy-5-(phosphonatooxy)pentyl]-2,3-dihydro-1H,7H-naphtho[1,8-fg]pteridine-9,11(8H,10H)-dione  (cytosol)
   Genes: bin58.fa_assembly.RAST.CDS.159_mRNA and bin58.fa_assembly.RAST.CDS.159

guanylyl molybdenum cofactor biosynthesis
1. MobA, EC 2.7.7.77
   GTP + Mo-molybdopterin <-> PPi + MGD  (cytosol)
   Genes: bin58.fa_assembly.RAST.CDS.1916_mRNA and bin58.fa_assembly.RAST.CDS.1916

methylerythritol phosphate pathway I
1. [c0], EC 1.17.7.3
   H2O + 1-Hydroxy-2-methyl-2-butenyl 4-diphosphate + Oxidized-flavodoxins <-> 2 H+ + 2-C-methyl-D-erythritol2-4-cyclodiphosphate + Reduced-flavodoxins  (cytosol)
   Genes: bin58.fa_assembly.RAST.CDS.39 and bin58.fa_assembly.RAST.CDS.39_mRNA

Entner-Doudoroff pathway III (semi-phosphorylative)
1. RXN-3443, EC 1.2.1.3
   H2O + NAD + Glyceraldehyde3-phosphate -> NADH + 2 H+ + 3-Phosphoglycerate  (cytosol)
   Genes: bin58.fa_assembly.RAST.CDS.628 and bin58.fa_assembly.RAST.CDS.628_mRNA

thioredoxin pathway
1. NADPH-thioredoxin reductase, EC 1.8.1.9
   NADP + Red-Thioredoxin <-> NADPH + H+ + Ox-Thioredoxin  (cytosol)
   Genes: bin58.fa_assembly.RAST.CDS.2247_mRNA and bin58.fa_assembly.RAST.CDS.2247 and bin58.fa_assembly.RAST.CDS.2260 and bin58.fa_assembly.RAST.CDS.2260_mRNA and bin58.fa_assembly.RAST.CDS.1368_mRNA and bin58.fa_assembly.RAST.CDS.1368 and bin58.fa_assembly.RAST.CDS.1980 and bin58.fa_assembly.RAST.CDS.1980_mRNA

thiazole component of thiamine diphosphate biosynthesis I
1. cysteine:[ThiI sulfur-carrier protein]-L-cysteine sulfurtransferase desulfurase
   L-Cysteine + Sulfur-Carrier-Proteins-ThiI -> L-Alanine + C15812  (cytosol)
   Genes: bin58.fa_assembly.RAST.CDS.801_mRNA and bin58.fa_assembly.RAST.CDS.1112 and bin58.fa_assembly.RAST.CDS.1112_mRNA and bin58.fa_assembly.RAST.CDS.1810 and bin58.fa_assembly.RAST.CDS.2144_mRNA and bin58.fa_assembly.RAST.CDS.801 and bin58.fa_assembly.RAST.CDS.2144 and bin58.fa_assembly.RAST.CDS.1810_mRNA

Tryptophan metabolism
1. rxn02989
   2-Amino-3-carboxymuconate semialdehyde -> H2O + Quinolinate  (cytosol)

Transport, Endoplasmic Reticular
1. O2 transport via diffusion
   O2 [extracellular space] -> O2 [cytosol]

aminopropanol phosphate biosynthesis II
1. L-2-amino-3-oxobutanoate decarboxylation (spontaneous)
   H+ + L-2-Amino-acetoacetate -> CO2 + Aminoacetone  (cytosol)

L-lysine degradation VII
1. RXN-8243
   H2O2 + 2-Oxo-6-aminocaproate -> H2O + CO2 + 5-Aminopentanoate  (cytosol)

Transport, Mitochondrial
1. ethanol transport via diffusion (extracellular to periplasm)
   Ethanol [cytosol] <-> Ethanol [extracellular space]
2. L-tryptophan transport in via proton symport, EC 2.A.3.1.-
   L-Tryptophan [extracellular space] + H+ [extracellular space] -> L-Tryptophan [cytosol] + H+ [cytosol]

superpathway of (Kdo)2-lipid A biosynthesis
1. D-arabinose-5-phosphate aldose-ketose-isomerase, EC 5.3.1.13
   D-Ribulose5-phosphate -> D-Arabinose5-phosphate  (cytosol)

sporopollenin precursors biosynthesis
1. lauroyl-CoA hydrolase, EC 3.1.2.2
   H2O + Lauroyl-CoA -> CoA + H+ + ddca  (cytosol)

Fatty Acid Metabolism
1. Fatty acid oxidation (n-C16:1)
   7 NADH + PPi + AMP + 8 Acetyl-CoA + 2 H+ + 6 FADH2 -> 7 H2O + ATP + 7 NAD + 8 CoA + 6 FAD + hexadecenoate  (cytosol)
2. fatty acid synthase (n-C18:0)
   2 NADPH + 3 H+ + Malonyl-CoA + Palmitate -> H2O + 2 NADP + CoA + CO2 + ocdca  (cytosol)